Glutathione metabolism in Lactiplantibacillus plantarum
Subsystem of Lactobacillus plantarum strain FlyG9.2.5 (Tjmoutinho/Lactobacillus), a genome-scale metabolic model of Lactiplantibacillus plantarum. It holds 5 reactions and 5 genes.
The model file names no subsystems; reactions are grouped by the subsystem or pathway that their identifiers have in BiGG, VMH, KEGG or MetaCyc, so a group may be only a fragment of its pathway.

1. L-cysteinylglycine dipeptidase (rxn00650_c), EC 3.4.11.1, 3.4.11.2, 3.4.11.23
   H2O + Cys-Gly ⇌ Glycine + L-Cysteine  (cytosol)
   Genes: 1590_._611_._peg_._1491 or 1590_._611_._peg_._1689

2. gamma-L-Glutamyl-L-cysteine:glycine ligase (ADP-forming) (rxn00351_c), EC 6.3.2.3
   ATP + Glycine + gamma-Glutamylcysteine → ADP + Phosphate + GSH + H+  (cytosol)
   Genes: 1590_._611_._peg_._710

3. Glutathione:hydrogen-peroxide oxidoreductase (rxn00205_c), EC 1.11.1.9
   H2O2 + 2 GSH → 2 H2O + Oxidized glutathione  (cytosol)
   Genes: 1590_._611_._peg_._1517 or 1590_._611_._peg_._1517

4. Thiosulfate:thiol sulfurtransferase (rxn06060_c), EC 2.8.1.3
   2 GSH + H2S2O3 ⇌ H+ + Sulfite + Oxidized glutathione + H2S  (cytosol)
   Genes: 1590_._611_._peg_._1879

5. L-Glutamate:L-cysteine gamma-ligase (ADP-forming) (rxn00646_c), EC 6.3.2.2
   ATP + L-Glutamate + L-Cysteine → ADP + Phosphate + H+ + gamma-Glutamylcysteine  (cytosol)
   Genes: 1590_._611_._peg_._710